iNS937 (AdrianoSilva19/Lipid_GEM): Propanoate metabolism
Organism: an organism or community that the file does not name
11 reactions and 6 genes.

1. ATP:propanoate adenyltransferase (APAT)
   ATP + Propionate (n-C3:0) <-> Propionyladenylate + Diphosphate  (mitochondrion)
   Genes: evm.model.NODE_611_length_17596_cov_38.634293.6 or NSV4U000569.m.15014

2. propionyladenylate:CoA propionyltransferase (PACPT)
   CoA + Propionyladenylate <-> AMP + H+ + Propanoyl-CoA  (mitochondrion)
   Genes: evm.model.NODE_611_length_17596_cov_38.634293.6 or NSV4U000569.m.15014

3. 3-Hydroxypropionyl-CoA hydro-lyase, mitochondria (HPHLm)
   3-Hydroxypropionyl-CoA <-> H2O + Propenoyl-CoA  (mitochondrion)
   Genes: evm.model.NODE_7751_length_15947_cov_24.350849.4 or evm.model.NODE_4790_length_3560_cov_26.018259.1

4. 3-oxopropionyl-CoA:NAD+ oxidoreductase (OCDOR)
   H+ + Malonyl-CoA + NADPH <-> 3-oxopropionyl-CoA + H2O + NADP+  (cytoplasm)

5. 3-hydroxypropionyl-CoA:NADP+ oxidoreductase (HPCOR), EC 1.1.1.-
   3-oxopropionyl-CoA + H+ + NADPH <-> 3-Hydroxypropionyl-CoA + NADP+  (cytoplasm)

6. 3-hydroxyisobutyryl-CoA hydrolase (HICH)
   3-Hydroxypropionyl-CoA + H2O -> 3-Hydroxypropanoate + CoA + H+  (cytoplasm)
   Genes: NSV4U005080.m.22448

7. 3-Hydroxypropionyl-CoA hydro-lyase (HPHL), EC 4.2.1.116, 4.2.1.17
   3-Hydroxypropionyl-CoA <-> H2O + Propenoyl-CoA  (cytoplasm)
   Genes: NSV4U007915.m.26248 or evm.model.NODE_4790_length_3560_cov_26.018259.1

8. propanoyl-CoA:NADP+ 2-oxidoreductase (PCNO), EC 1.3.1.-, 1.3.1.84
   NADP+ + Propanoyl-CoA <-> H+ + NADPH + Propenoyl-CoA  (cytoplasm)

9. propanoyl-CoA:NADP+ 2-oxidoreductase, nucleus (PCNOn), EC 1.3.1.-, 1.3.1.84
   NADP+ + Propanoyl-CoA <-> H+ + NADPH + Propenoyl-CoA  (nucleus)

10. Propanoate:CoA ligase (AMP-forming), cytosol (PPACOAL)
   ATP + CoA + Propionate (n-C3:0) -> AMP + Propanoyl-CoA + Diphosphate  (cytoplasm)
   Genes: evm.model.NODE_611_length_17596_cov_38.634293.6 or NSV4U000569.m.15014

11. Propanoate:CoA ligase (AMP-forming), mitochondria (PPACOALm), EC 6.2.1.17
   ATP + CoA + Propionate (n-C3:0) -> AMP + H+ + Propanoyl-CoA + Diphosphate  (mitochondrion)
   Genes: evm.model.NODE_611_length_17596_cov_38.634293.6 or NSV4U000569.m.15014

Genes: evm.model.NODE_611_length_17596_cov_38.634293.6, NSV4U000569.m.15014, NSV4U005080.m.22448, NSV4U007915.m.26248, evm.model.NODE_4790_length_3560_cov_26.018259.1, evm.model.NODE_7751_length_15947_cov_24.350849.4